Thiamine metabolism in Enterococcus faecalis 7330112 3
Subsystem of AGORA2 Enterococcus faecalis 7330112 3, a genome-scale metabolic model of Enterococcus faecalis 7330112 3, version 2.01. It holds 9 reactions and 10 genes.

1. tRNA uracil 4-sulfurtransferase
   Adenylyl-[ThiS protein] + S-sulfanylcysteine-[IscS protein] + NADPH ⇌ AMP + HS-[IscS protein] + NADP+ + Thiocarboxy-[ThiS protein]  (cytosol)
   Genes: 1151199.3.299_15.peg

2. thiazole phosphate synthesis
   ATP + L-cysteine + 1-deoxy-D-xylulose 5-phosphate + L-tyrosine → 4-Hydroxy-benzyl alcohol + 4-Methyl-5-(2-phosphoethyl)-thiazole + L-alanine + AMP + CO2 + H2O + H+ + Diphosphate  (cytosol)
   Genes: unknown genes and (Q9S_RS08345 or Q9S_RS06605) and unknown genes

3. thiamine-phosphate diphosphorylase, EC 2.5.1.3
   2-Methyl-4-amino-5-hydroxymethylpyrimidine diphosphate + 4-Methyl-5-(2-phosphoethyl)-thiazole + H+ → Diphosphate + Thiamin monophosphate  (cytosol)
   Genes: Q9S_RS05645

4. Thiamine-phosphate diphosphorylase
   2-Methyl-4-amino-5-hydroxymethylpyrimidine diphosphate + 4-Methyl-5-[2-(phosphonooxy)ethyl]-1,3-thiazole-2-carboxylate + 2 H+ ⇌ CO2 + Diphosphate + Thiamin monophosphate  (cytosol)
   Genes: 1151199.3.395_5.peg

5. Thiamin Pyrophosphokinase (Ec 2.7.6.2)
   ATP + Thiamin → AMP + H+ + Thiamine diphosphate  (cytosol)
   Genes: Q9S_RS04385

6. thiaminase, EC 3.5.99.2
   H2O + Thiamin → 4-Amino-5-hydroxymethyl-2-methylpyrimidine + 4-Methyl-5-(2-hydroxyethyl)-thiazole + H+  (cytosol)
   Genes: Q9S_RS05690

7. hydroxymethylpyrimidine kinase (ATP), EC 2.7.1.49
   4-Amino-5-hydroxymethyl-2-methylpyrimidine + ATP → 4-Amino-2-methyl-5-phosphomethylpyrimidine + ADP + H+  (cytosol)
   Genes: Q9S_RS05650

8. phosphomethylpyrimidine kinase, EC 2.7.4.7
   4-Amino-2-methyl-5-phosphomethylpyrimidine + ATP → 2-Methyl-4-amino-5-hydroxymethylpyrimidine diphosphate + ADP  (cytosol)
   Genes: 1151199.3.396_18.peg

9. hydroxyethylthiazole kinase, EC 2.7.1.50
   4-Methyl-5-(2-hydroxyethyl)-thiazole + ATP → 4-Methyl-5-(2-phosphoethyl)-thiazole + ADP + H+  (cytosol)
   Genes: Q9S_RS05640